One subsystem of AGORA2 Enterococcus faecalis Com 6, a genome-scale metabolic model of Enterococcus faecalis Com 6, version 2.01: 11 reactions and 13 genes.

reaction | equation | compartment | EC | gene rule | PMID
adenylsuccinate lyase | N6-(1,2-Dicarboxyethyl)-AMP <=> AMP + Fumarate | cytosol | 4.3.2.2 | UE7_RS12950 | -
adenylosuccinate lyase | (S)-2-[5-Amino-1-(5-phospho-D-ribosyl)imidazole-4-carboxamido]succinate <=> 5-Amino-1-(5-Phospho-D-ribosyl)imidazole-4-carboxamide + Fumarate | cytosol | 4.3.2.2 | UE7_RS12950 | -
Phosphoribosylaminoimidazolecarboxamide Formyltransferase | 10-Formyltetrahydrofolate + 5-Amino-1-(5-Phospho-D-ribosyl)imidazole-4-carboxamide <=> 5-Formamido-1-(5-phospho-D-ribosyl)imidazole-4-carboxamide + 5,6,7,8-Tetrahydrofolate | cytosol | 2.1.2.3 | 1158634.3.1537_12.peg | -
IMP Cyclohydrolase | Water + IMP <=> 5-Formamido-1-(5-phospho-D-ribosyl)imidazole-4-carboxamide | cytosol | 2.1.2.3, 3.5.4.10 | 1158634.3.1537_12.peg | -
Glutamine Phosphoribosyldiphosphate Amidotransferase | L-glutamine + Water + 5-Phospho-alpha-D-ribose 1-diphosphate => L-glutamate + Diphosphate + 5-Phospho-beta-D-ribosylamine | cytosol | 2.4.2.14 | 1158634.3.1540.peg | -
phosphoribosylglycinamide synthetase | ATP + Glycine + 5-Phospho-beta-D-ribosylamine => ADP + N1-(5-Phospho-D-ribosyl)glycinamide + proton + hydrogenphosphate | cytosol | 6.3.4.13 | 1158634.3.1536.peg | -
phosphoribosylglycinamide formyltransferase, irreversible | 10-Formyltetrahydrofolate + N1-(5-Phospho-D-ribosyl)glycinamide => N2-Formyl-N1-(5-phospho-D-ribosyl)glycinamide + proton + 5,6,7,8-Tetrahydrofolate | cytosol | 2.1.2.2 | 1158634.3.1538_3.peg | -
Phosphoribosylformylglycinamidine Synthase | ATP + N2-Formyl-N1-(5-phospho-D-ribosyl)glycinamide + L-glutamine + Water => ADP + 2-(Formamido)-N1-(5-phospho-D-ribosyl)acetamidine + L-glutamate + proton + hydrogenphosphate | cytosol | 6.3.5.3 | 1158634.3.1541_5.peg or 1158634.3.1542_6.peg or 1158634.3.1543_7.peg | -
phosphoribosylaminoimidazole synthase | ATP + 2-(Formamido)-N1-(5-phospho-D-ribosyl)acetamidine => ADP + 5-amino-1-(5-phospho-D-ribosyl)imidazole + 2 proton + hydrogenphosphate | cytosol | 6.3.3.1 | 1158634.3.1539_8.peg | -
Phosphoribosylaminoimidazole carboxylase | 5-amino-1-(5-phospho-D-ribosyl)imidazole + ATP + Bicarbonate => 5-amino-1-(5-phospho-D-ribosyl)imidazole-4-carboxylate + ADP + proton + hydrogenphosphate | cytosol | 4.1.1.21 | 1158634.3.1545_9.peg or 1158634.3.1546_22.peg or 1158634.3.1923_15.peg | -
phosphoribosylaminoimidazolesuccinocarboxamide synthase | 5-amino-1-(5-phospho-D-ribosyl)imidazole-4-carboxylate + L-aspartate + ATP => (S)-2-[5-Amino-1-(5-phospho-D-ribosyl)imidazole-4-carboxamido]succinate + ADP + proton + hydrogenphosphate | cytosol | 6.3.2.6 | 1158634.3.1544_10.peg | -

Subsystem: Purine synthesis